2702.269 (emmamglass/Gardnerella_Pangenome): Riboflavin metabolism
Organism: Gardnerella vaginalis
4 reactions and 3 genes.
The model file names no subsystems; reactions are grouped by the subsystem or pathway that their identifiers have in BiGG, VMH, KEGG or MetaCyc, so a group may be only a fragment of its pathway.
Gene identifiers with a prefix, such as sbr:SY1_23010, appear to be sequence matches in KEGG and can belong to other species.

1. ATP:riboflavin 5'-phosphotransferase, EC 2.7.1.26
   Riboflavin + ATP <=> ADP + FMN  (cytosol)
   Genes: sbr:SY1_23010 or gvg:HMPREF0421_20346

2. ATP:FMN adenylyltransferase, EC 2.7.7.2
   ATP + FMN => FAD + PPi  (cytosol)
   Genes: sbr:SY1_23010 or gvg:HMPREF0421_20346

3. 5-amino-6-(5-phosphoribitylamino)uracil phosphatase, EC 3.1.3.-, 3.1.3.104
   5-Amino-6--5-phosphoribitylaminouracil + H2O => 4--1-D-Ribitylamino-5-aminouracil + Phosphate  (cytosol)
   Genes: clt:CM240_0372

4. FAD nucleotidohydrolase, EC 3.6.1.18, 3.6.1.9
   FAD + H2O => FMN + AMP + 2 H+  (cytosol)

Genes: sbr:SY1_23010, gvg:HMPREF0421_20346, clt:CM240_0372